One subsystem of Lactobacillus delbrueckii subsp. bulgaricus strain Lb1-GS-1 (Tjmoutinho/Lactobacillus), a genome-scale metabolic model of Lactobacillus delbrueckii subsp. bulgaricus: 6 reactions.
The model file names no subsystems; reactions are grouped by the subsystem or pathway that their identifiers have in BiGG, VMH, KEGG or MetaCyc, so a group may be only a fragment of its pathway.

- S-Adenosyl-L-methionine + 2-Octaprenyl-6-hydroxyphenol → S-Adenosyl-homocysteine + H+ + 2-Octaprenyl-6-methoxyphenol in the cytosol. S-adenosyl-L-methionine:3-(all-trans-octaprenyl)benzene-1,2-diol 2-O-methyltransferase (EC 2.1.1.222), no gene assigned.
- 4-Hydroxybenzoate + Farnesylfarnesylgeraniol → PPi + H+ + 3-Octaprenyl-4-hydroxybenzoate in the cytosol. all-trans-octaprenyl-diphosphate:4-hydroxybenzoate 3-octaprenyltransferase (EC 2.5.1.-, 2.5.1.39), no gene assigned.
- H+ + 3-Octaprenyl-4-hydroxybenzoate → CO2 + 2-Octaprenylphenol in the cytosol. 3-octaprenyl-4-hydroxybenzoate carboxy-lyase (EC 4.1.1.-), no gene assigned.
- S-Adenosyl-L-methionine + 2-Octaprenyl-6-methoxy-1,4-benzoquinone → S-Adenosyl-homocysteine + H+ + 2-Octaprenyl-3-methyl-6-methoxy-1,4-benzoquinone in the cytosol. rxn03397_c (EC 2.1.1.201), no gene assigned.
- NADPH + O2 + H+ + 2-Octaprenyl-3-methyl-6-methoxy-1,4-benzoquinone → H2O + NADP + 2-Octaprenyl-3-methyl-5-hydroxy-6-methoxy-1,4-benzoquinone in the cytosol. 2-Octaprenyl-3-methyl-6-methoxy-1,4-benzoquinone ,NADPH2:oxygen oxidoreductase (EC 1.14.13.-), no gene assigned.
- S-Adenosyl-L-methionine + 2-Octaprenyl-3-methyl-5-hydroxy-6-methoxy-1,4-benzoquinone → S-Adenosyl-homocysteine + H+ + Ubiquinone-8 in the cytosol. 3-demethylubiquinone-9 3-o-methyltransferase (EC 2.1.1.64), no gene assigned.

Subsystem: Ubiquinone and other terpenoid-quinone biosynthesis